One subsystem of AGORA2 Staphylococcus aureus M1394, a genome-scale metabolic model of Staphylococcus aureus M1394, version 2.01: 17 reactions and 16 genes.

reaction | equation | compartment | EC | gene rule | PMID
ATP phosphoribosyltransferase | ATP + 5-Phospho-alpha-D-ribose 1-diphosphate -> Diphosphate + 1-(5-Phosphoribosyl)-ATP | cytosol | 2.4.2.17 | 1158492.3.815_2.peg | -
phosphoribosyl-ATP pyrophosphatase | H2O + 1-(5-Phosphoribosyl)-ATP -> H+ + Diphosphate + 1-(5-Phosphoribosyl)-AMP | cytosol | 3.6.1.31 | 1158492.3.807_5_4.peg | -
phosphoribosyl-AMP cyclohydrolase | H2O + 1-(5-Phosphoribosyl)-AMP -> 1-(5-Phosphoribosyl)-5-[(5-phosphoribosylamino)methylideneamino]imidazole-4-carboxamide | cytosol | 3.5.4.19 | 1158492.3.807_5_4.peg | -
1-(5-phosphoribosyl)-5-[(5-phosphoribosylamino)methylideneamino)imidazole-4-carboxamide isomerase | 1-(5-Phosphoribosyl)-5-[(5-phosphoribosylamino)methylideneamino]imidazole-4-carboxamide <-> 5-[(5-phospho-1-deoxyribulos-1-ylamino)methylideneamino]-1-(5-phosphoribosyl)imidazole-4-carboxamide | cytosol | 5.3.1.16 | 1158492.3.809_6.peg | -
Imidazole-glycerol-3-phosphate synthase | L-glutamine + 5-[(5-phospho-1-deoxyribulos-1-ylamino)methylideneamino]-1-(5-phosphoribosyl)imidazole-4-carboxamide -> 5-Amino-1-(5-Phospho-D-ribosyl)imidazole-4-carboxamide + D-erythro-1-(Imidazol-4-yl)glycerol 3-phosphate + L-glutamate + H+ | cytosol | 2.4.2.- | 1158492.3.810_7.peg | -
imidazoleglycerol-phosphate dehydratase | D-erythro-1-(Imidazol-4-yl)glycerol 3-phosphate -> H2O + 3-(Imidazol-4-yl)-2-oxopropyl phosphate | cytosol | 4.2.1.19 | 1158492.3.811_8.peg | -
Histidinol-phosphate aminotransferase (EC 2.6.1.9) | 2-Oxoglutarate + L-Histidinol phosphate <-> L-glutamate + 3-(Imidazol-4-yl)-2-oxopropyl phosphate | cytosol | 2.6.1.9 | U93_RS11670 and U93_RS08020 | -
histidinol-phosphatase | H2O + L-Histidinol phosphate -> L-Histidinol + phosphate | cytosol | 3.1.3.15 | - | -
histidinol dehydrogenase | H2O + L-Histidinol + 2 NAD+ -> 3 H+ + L-histidine + 2 NADH | cytosol | 1.1.1.23 | 1158492.3.813_15.peg | -
Histidase | L-histidine -> Ammonium + Urocanate | cytosol | 4.3.1.3 | U93_RS08235 | -
Urocanase | H2O + Urocanate -> 4-Imidazolone-5-propanoate | cytosol | 4.2.1.49 | U93_RS06320 | -
Imidazolonepropionase | 4-Imidazolone-5-propanoate + H2O -> N-Formimidoyl-L-glutamate + H+ | cytosol | 3.5.2.7 | U93_RS06315 | -
formimidoylglutamase | N-Formimidoyl-L-glutamate + H2O + H+ -> Formamide + L-glutamate | cytosol | 3.5.3.8 | U93_RS06335 | -
L-histidinol:NAD+ oxidoreductase | L-Histidinol + NAD+ <-> H+ + L-Histidinal + NADH | cytosol | - | U93_RS08025 | -
L-histidinal:NAD+ oxidoreductase | H2O + L-Histidinal + NAD+ -> 2 H+ + L-histidine + NADH | cytosol | - | U93_RS08025 | -
Imidazole Acetaldeyde Dehydrogenase | H2O + imidazole-4-acetaldehyde + NAD+ -> 2 H+ + imidazol-4-ylacetate + NADH | cytosol | 1.2.1.3 | U93_RS04390 or U93_RS05295 | -
iad[c] amidohydrolase | H2O + Indole-3-acetamide -> indole-3-acetate + Ammonium | cytosol | 3.5.1.4 | U93_RS04845 | -

Subsystem: Histidine metabolism